coenzyme A biosynthesis I (prokaryotic) in Holdemania filiformis DSM 12042
Subsystem of Generated by homology with MetaCyc database (JunGeng/Microbiota-D3), a genome-scale metabolic model of Holdemania filiformis DSM 12042. It holds 3 reactions and 2 genes.

1. phosphopantothenoylcysteine synthetase, EC 6.3.2.5
   (R)-4'-phosphopantothenate + CTP + L-cysteine → CMP + diphosphate + H+ + (R)-4'-phosphopantothenoyl-L-cysteine  (system)
   Genes: WP_039865334.1

2. phosphopantothenoylcysteine decarboxylase;4'-phosphopantothenoylcysteine decarboxylase, EC 4.1.1.36
   H+ + (R)-4'-phosphopantothenoyl-L-cysteine → CO2 + 4'-phosphopantetheine  (system)
   Genes: WP_039865334.1

3. 4'-phosphopantetheine adenylyltransferase;pantetheine-phosphate adenylyltransferase;4'-phosphopantotheine adenylyltransferase, EC 2.7.7.3
   ATP + 4'-phosphopantetheine + H+ → 3'-dephospho-CoA + diphosphate  (system)
   Genes: WP_006059043.1